Path2Models BMID000000141774: Biosynthesis of unsaturated fatty acids
Organism: Polaromonas sp. (strain JS666 / ATCC BAA-500)
12 reactions and 22 genes.
The model assigns no subsystems; reactions are grouped by the KEGG pathway of their KEGG reaction, so a group may be only a fragment of its pathway. Arrows are two-way because the pipeline did not curate directions.

1. R07765, EC 1.3.1.93
   H(+) + NADH(2-) + (2E)-Octadecenoyl-[acp] ⇌ Octadecanoyl-[acyl-carrier protein] + NAD(+)  (intracellular)
   Genes: Bpro_2419

2. Acyl-[acyl-carrier-protein],hydrogen-donor:oxygen oxidoreductase, EC 1.14.19.2
   Oleoyl-[acyl-carrier protein] + 2 H2O + an oxidized electron acceptor ⇌ Octadecanoyl-[acyl-carrier protein] + AH2 + dioxygen  (intracellular)
   Genes: Bpro_3804 or Bpro_5325 or Bpro_5328

3. steroyl-CoA,hydrogen-donor:oxygen oxidoreductase, EC 1.14.19.1
   2 H(+) + 2 ferrocytochrome b5 + stearoyl-CoA(4-) + dioxygen ⇌ 2 ferricytochrome b5 + 2 H2O + oleoyl-CoA(4-)  (intracellular)
   Genes: Bpro_3804 or Bpro_5325 or Bpro_5328 or MetaCyc_GHI4_4523_MONOMER or MetaCyc_GHI4_5011_MONOMER

4. Oleoyl-CoA hydrolase, EC 3.1.2.-, 3.1.2.2, 3.1.2.20
   H2O + oleoyl-CoA(4-) ⇌ H(+) + CoA + oleate  (intracellular)
   Genes: Bpro_3031

5. R07764, EC 4.2.1.134
   H2O + (2E)-Octadecenoyl-[acp] ⇌ 3-Hydroxyoctadecanoyl-[acp]  (intracellular)
   Genes: Bpro_2684

6. R07763, EC 1.1.1.100
   H(+) + 3-Oxostearoyl-[acp] + NADPH ⇌ 3-Hydroxyoctadecanoyl-[acp] + NADP(+)  (intracellular)
   Genes: Bpro_0092 or Bpro_1491 or Bpro_2289 or Bpro_3307 or Bpro_3647 or Bpro_3876 or Bpro_3960 or Bpro_4767

7. R07759, EC 1.1.1.-, 1.1.1.211, 1.1.1.330
   H(+) + 3-oxooctadecanoyl-CoA(4-) + NADPH ⇌ 3-hydroxyoctadecanoyl-CoA(4-) + NADP(+)  (intracellular)
   Genes: Bpro_0092 or Bpro_1491 or Bpro_2289 or Bpro_3307 or Bpro_3647 or Bpro_3876 or Bpro_3960 or Bpro_4767

8. R07762, EC 2.3.1.179, 2.3.1.199, 2.3.1.41
   CO(2) + 3-Oxostearoyl-[acp] + holo-[acyl-carrier protein] ⇌ carboxyacetyl-[acyl-carrier protein] + palmitoyl-[acyl-carrier protein]  (intracellular)
   Genes: Bpro_3645

9. R07951, EC 4.2.1.-
   H2O + (2E,6Z,9Z,12Z,15Z,18Z)-Tetracosahexa-2,6,9,12,15,18-enoyl-CoA ⇌ (6Z,9Z,12Z,15Z,18Z)-3-Hydroxytetracosapenta-6,9,12,15,18-enoyl-CoA  (intracellular)
   Genes: Bpro_3016

10. Palmitoyl-CoA hydrolase, EC 3.1.2.2, 3.1.2.22
   H2O + palmitoyl-CoA ⇌ H(+) + palmitate + CoA  (intracellular)
   Genes: Bpro_3907 or Bpro_3031 or Bpro_0604 or Bpro_3837 or Bpro_4543

11. Stearoyl-CoA hydrolase, EC 3.1.2.2, 3.1.2.20
   H2O + stearoyl-CoA(4-) ⇌ H(+) + CoA + stearate  (intracellular)
   Genes: Bpro_3031

12. R07935, EC 4.2.1.-, 4.2.1.74
   H2O + (2E,6Z,9Z,12Z,15Z,18Z,21Z)-Tetracosahepta-2,6,9,12,15,18,21-enoyl- CoA ⇌ (6Z,9Z,12Z,15Z,18Z,21Z)-3-Hydroxytetracosahexa-6,9,12,15,18,21- enoyl-CoA  (intracellular)
   Genes: Bpro_3016

Genes: Bpro_2419, Bpro_2684, Bpro_3645, Bpro_0092, Bpro_1491, Bpro_2289, Bpro_3307, Bpro_3647, Bpro_3876, Bpro_3960, Bpro_4767, Bpro_3016, Bpro_3907, Bpro_3031, Bpro_0604, Bpro_3837, Bpro_4543, Bpro_3804, Bpro_5325, Bpro_5328, MetaCyc_GHI4_4523_MONOMER, MetaCyc_GHI4_5011_MONOMER